A KEGG organism pathway
Organism: Anaplasma marginale Dawn (Prokaryotes > Bacteria > Alphaproteobacteria > Anaplasma)
Projected from a reference pathway through KEGG orthologs, so not all of it need apply to this organism.

## Reaction sequence 1
1. D-Fructose 6-phosphate + D-Glyceraldehyde 3-phosphate <=> D-Erythrose 4-phosphate + D-Xylulose 5-phosphate (R01067, EC 2.2.1.1). Catalysed by transketolase: U370_03200.
2. D-Erythrose 4-phosphate + D-Fructose 6-phosphate <=> Sedoheptulose 7-phosphate + D-Glyceraldehyde 3-phosphate. Sedoheptulose 7-phosphate + D-Glyceraldehyde 3-phosphate <=> D-Erythrose 4-phosphate + D-Fructose 6-phosphate (R08575, EC 2.2.1.2). Catalysed by transaldolase: U370_02535.
3. Sedoheptulose 7-phosphate + D-Glyceraldehyde 3-phosphate <=> D-Ribose 5-phosphate + D-Xylulose 5-phosphate (R01641, EC 2.2.1.1). Catalysed by transketolase: U370_03200.
4. D-Xylulose 5-phosphate <=> D-Ribulose 5-phosphate. D-Ribulose 5-phosphate <=> D-Xylulose 5-phosphate (R01529, EC 5.1.3.1). Catalysed by ribulose-phosphate 3-epimerase: U370_04530.
5. D-Ribulose 5-phosphate <=> D-Ribose 5-phosphate. D-Ribose 5-phosphate <=> D-Ribulose 5-phosphate (R01056, EC 5.3.1.6). Catalysed by ribose 5-phosphate isomerase B: U370_02170.

## Further reactions
* D-Fructose 1,6-bisphosphate <=> D-Glyceraldehyde 3-phosphate. D-Fructose 1,6-bisphosphate <=> Glycerone phosphate + D-Glyceraldehyde 3-phosphate (R01068, EC 4.1.2.13). Catalysed by fructose-bisphosphate aldolase, class I: U370_04455.
* D-Ribose 5-phosphate <=> 5-Phospho-alpha-D-ribose 1-diphosphate. ATP + D-Ribose 5-phosphate <=> AMP + 5-Phospho-alpha-D-ribose 1-diphosphate (R01049, EC 2.7.6.1). Catalysed by ribose-phosphate pyrophosphokinase: U370_03895.
* D-Fructose 1,6-bisphosphate => D-Fructose 6-phosphate. D-Fructose 1,6-bisphosphate + H2O <=> D-Fructose 6-phosphate + Orthophosphate (R00762, EC 3.1.3.11). Catalysed by fructose-1,6-bisphosphatase II: glpX (U370_03670).

This pathway is Pentose phosphate pathway - Anaplasma marginale Dawn.
KEGG pathway amw00030
Class: Metabolism > Carbohydrate metabolism

The pentose phosphate pathway is a process of glucose turnover that produces NADPH as reducing equivalents and pentoses as essential parts of nucleotides. There are two different phases in the pathway. One is irreversible oxidative phase in which glucose-6P is converted to ribulose-5P by oxidative decarboxylation, and NADPH is generated. The other is reversible non-oxidative phase in which phosphorylated sugars are interconverted to generate xylulose-5P, ribulose-5P, and ribose-5P. Phosphoribosyl pyrophosphate (PRPP) formed from ribose-5P is an activated compound used in the biosynthesis of histidine and purine/pyrimidine nucleotides. This pathway map also shows the Entner-Doudoroff pathway where 6-P-gluconate is dehydrated and then cleaved into pyruvate and glyceraldehyde-3P.

## Modules complete in this genome
* PRPP biosynthesis, ribose-5P => PRPP (M00005)
* Pentose phosphate pathway, non-oxidative phase, fructose-6P => ribose-5P (M00007)
